One subsystem of The Consensus Genome-Scale Metabolic Model of Yeast (hongzhonglu/digital_cell_course), a genome-scale metabolic model of Saccharomyces cerevisiae S288C: 16 reactions and 4 genes.

1. GDP-mannose antiport
   GDP-alpha-D-mannose [cytoplasm] + GMP [Golgi] -> GDP-alpha-D-mannose [Golgi] + GMP [cytoplasm]
   Genes: VRG4 [YGL225W]
   Evidence: PMID 9395539
   MetaNetX MNXR100090

2. GDP-alpha-D-mannose transport
   GDP-alpha-D-mannose [cytoplasm] <-> GDP-alpha-D-mannose [Golgi]
   Genes: VRG4 [YGL225W]
   MetaNetX MNXR131177

3. UDPgalactose transport
   UDP-D-galactose [cytoplasm] -> UDP-D-galactose [Golgi]
   Genes: HUT1 [YPL244C]
   Evidence: PMID 11284009
   MetaNetX MNXR105061

4. GDP transport
   GDP [Golgi] <-> GDP [cytoplasm]
   MetaNetX MNXR100096

5. H+ diffusion
   H+ [cytoplasm] <-> H+ [Golgi]
   MetaNetX MNXR100765

6. water diffusion
   H2O [cytoplasm] <-> H2O [Golgi]
   MetaNetX MNXR98641

7. ceramide transport
   ceramide backbone [Golgi] -> ceramide backbone [cytoplasm]
   Note: pseudo-reaction part of the SLIMEr formalism (PR #112); units in mg/gDWh

8. inositol phosphomannosylinositol phosphoceramide transport
   inositol phosphomannosylinositol phosphoceramide backbone [Golgi] -> inositol phosphomannosylinositol phosphoceramide backbone [cytoplasm]
   Note: pseudo-reaction part of the SLIMEr formalism (PR #112); units in mg/gDWh

9. inositol-P-ceramide transport
   inositol-P-ceramide backbone [Golgi] -> inositol-P-ceramide backbone [cytoplasm]
   Note: pseudo-reaction part of the SLIMEr formalism (PR #112); units in mg/gDWh

10. mannosylinositol phosphorylceramide transport
   mannosylinositol phosphorylceramide backbone [Golgi] -> mannosylinositol phosphorylceramide backbone [cytoplasm]
   Note: pseudo-reaction part of the SLIMEr formalism (PR #112); units in mg/gDWh

11. Calcium-transporting ATPase 2 (EC 3.6.3.8) (Golgi Ca(2+)-ATPase)
   H2O [Golgi] + Ca(2+) [cytoplasm] + ATP [Golgi] -> H+ [Golgi] + phosphate [Golgi] + Ca(2+) [Golgi] + ADP [Golgi]
   Genes: PMR1 [YGL167C]
   Note: added after new annotation (PR #142)

12. Copper-transporting ATPase (EC 3.6.3.54) (Cu(2+)-ATPase)
   ATP [cytoplasm] + H2O [cytoplasm] + Cu2(+) [cytoplasm] -> ADP [cytoplasm] + H+ [cytoplasm] + phosphate [cytoplasm] + Cu2(+) [Golgi]
   Genes: CCC2 [YDR270W]
   Note: added after new annotation (PR #142)

13. phosphate transport
   phosphate [cytoplasm] <-> phosphate [Golgi]
   MetaNetX MNXR102871
   Note: added after Gapfilling (PR #185); rhea:32823; unknown transporter

14. UDP transport
   UDP [cytoplasm] <-> UDP [Golgi]
   MetaNetX MNXR105076
   Note: added after Gapfilling (PR #185); unknown transporter

15. UMP transport
   UMP [cytoplasm] <-> UMP [Golgi]
   MetaNetX MNXR105127
   Note: added after Gapfilling (PR #185); rhea:27926; unknown transporter

16. UDP-N-acetyl-alpha-D-glucosamine transport
   UDP-N-acetyl-alpha-D-glucosamine [cytoplasm] <-> UDP-N-acetyl-alpha-D-glucosamine [Golgi]
   MetaNetX MNXR105021
   Note: added after Gapfilling (PR #185); seed:rxn09342; unknown transporter

Subsystem: Transport [c, g]